Aminoacyl-tRNA biosynthesis in Microcystis aeruginosa (strain NIES-843)
Subsystem of Path2Models BMID000000141745, a genome-scale metabolic model of Microcystis aeruginosa (strain NIES-843). It holds 27 reactions and 55 genes.
The model assigns no subsystems; reactions are grouped by the KEGG pathway of their KEGG reaction, so a group may be only a fragment of its pathway. Arrows are two-way because the pipeline did not curate directions.

- (6S)-5,6,7,8-tetrahydrofolate + N-formylmethionyl-tRNA(fMet) <-> 10-formyltetrahydrofolate(2-) + Met-tRNA(Met) in the intracellular. 10-Formyltetrahydrofolate:L-methionyl-tRNA N-formyltransferase (EC 2.1.2.9), encoded by MAE_52860.
- H(+) + diphosphate(3-) + AMP + Met-tRNA(Met) <-> ATP + L-methionine zwitterion + tRNA(Met) in the intracellular. L-Methionine:tRNAMet ligase (AMP-forming) (EC 6.1.1.10), encoded by MAE_42850 or MetaCyc_GHO8_4319_MONOMER.
- H(+) + ATP + L-cysteine zwitterion + tRNA(Cys) <-> diphosphate(3-) + AMP + L-cysteinyl-tRNA(Cys) in the intracellular. L-Cysteine:tRNA(Cys) ligase (AMP-forming) (EC 6.1.1.16), encoded by MAE_28350 or MetaCyc_GHO8_2854_MONOMER.
- ATP + L-glutamate + tRNA(Glu) <-> diphosphate(3-) + AMP + L-glutamyl-tRNA(Glu) in the intracellular. L-glutamate:tRNA(Glu) ligase (AMP-forming) (EC 6.1.1.17, 6.1.1.24), encoded by MAE_52690 or MetaCyc_GHO8_5310_MONOMER.
- H2O + ATP + L-glutamine zwitterion + L-glutamyl-tRNA(Glu) <-> 2 H(+) + ADP + L-glutamate + Gln-tRNA(Gln) + phosphate in the intracellular. Glu-tRNA(Gln):L-glutamine amido-ligase(ADP-forming) (EC 6.3.5.7), encoded by MAE_03930 or MAE_11950 or MAE_24190 or MAE_49030 or MetaCyc_GHO8_393_MONOMER or MetaCyc_GHO8_1197_MONOMER or MetaCyc_GHO8_2433_MONOMER or MetaCyc_GHO8_4941_MONOMER.
- H(+) + diphosphate(3-) + AMP + Gln-tRNA(Gln) <-> ATP + L-glutamine zwitterion + tRNA(Gln) in the intracellular. L-Glutamine:tRNA(Gln) ligase (AMP-forming) (EC 6.1.1.18), no gene assigned.
- H2O + ATP + L-glutamine zwitterion + L-aspartyl-tRNA(Asn) <-> 2 H(+) + ADP + L-glutamate + Asn-tRNA(Asn) + phosphate in the intracellular. Asp-tRNA(Asn):L-glutamine amido-ligase (ADP-forming) (EC 6.3.5.6), encoded by MAE_03930 or MAE_11950 or MAE_24190 or MAE_49030 or MetaCyc_GHO8_2433_MONOMER or MetaCyc_GHO8_4941_MONOMER.
- H(+) + diphosphate(3-) + AMP + Asn-tRNA(Asn) <-> L-asparagine zwitterion + ATP + tRNA(Asn) in the intracellular. L-Asparagine:tRNA(Asn) ligase (AMP-forming) (EC 6.1.1.22), encoded by MAE_04410 or MetaCyc_GHO8_441_MONOMER.
- ATP + L-aspartate(1-) + tRNA(Asn) <-> diphosphate(3-) + AMP + L-aspartyl-tRNA(Asn) in the intracellular. L-Aspartate:tRNAAsp ligase (AMP-forming) (EC 6.1.1.-, 6.1.1.23), encoded by MetaCyc_GHO8_441_MONOMER.
- ATP + L-aspartate(1-) + tRNA(Asp) <-> diphosphate(3-) + AMP + L-aspartyl-tRNA(Asn) in the intracellular. L-Aspartate:tRNA(Asp) ligase (AMP-forming) (EC 6.1.1.12, 6.1.1.23), encoded by MAE_37270 or MetaCyc_GHO8_3755_MONOMER.
- H(+) + diphosphate(3-) + AMP + L-isoleucyl-tRNA(Ile) <-> L-isoleucine zwitterion + ATP + tRNA(Ile) in the intracellular. L-Isoleucine:tRNA(Ile) ligase (AMP-forming) (EC 6.1.1.5), encoded by MAE_11160 or MetaCyc_GHO8_1118_MONOMER.
- H(+) + diphosphate(3-) + AMP + L-histidyl-tRNA(His) <-> L-histidine zwitterion + ATP + tRNA(His) in the intracellular. L-Histidine:tRNA(His) ligase (AMP-forming) (EC 6.1.1.21), encoded by MAE_01740 or MetaCyc_GHO8_174_MONOMER.
- H(+) + diphosphate(3-) + AMP + L-phenylalanyl-tRNA(Phe) <-> ATP + tRNA(Phe) + L-phenylalanine in the intracellular. L-Phenylalanine:tRNA(Ala) ligase (AMP-forming) (EC 6.1.1.20), encoded by MAE_32120 or MAE_35510 or MetaCyc_GHO8_3233_MONOMER or MetaCyc_GHO8_3576_MONOMER.
- 2 H(+) + diphosphate(3-) + AMP + Arg-tRNA(Arg) <-> ATP + L-argininium(1+) + tRNA(Arg) in the intracellular. L-Arginine:tRNA(Arg) ligase (AMP-forming) (EC 6.1.1.19), encoded by MAE_31900 or MetaCyc_GHO8_3211_MONOMER.
- H(+) + diphosphate(3-) + AMP + glycyl-tRNA(Gly) <-> glycine + ATP + tRNA(Gly) in the intracellular. glycine:tRNA(Gly) ligase (AMP-forming) (EC 6.1.1.14), encoded by MAE_42730 or MAE_48900 or MetaCyc_GHO8_4307_MONOMER or MetaCyc_GHO8_4928_MONOMER.
- H(+) + diphosphate(3-) + AMP + L-seryl-tRNA(Ser) <-> ATP + L-serine + tRNA(Ser) in the intracellular. L-Serine:tRNA(Ser) ligase (AMP-forming) (EC 6.1.1.11), encoded by MAE_13050 or MetaCyc_GHO8_1308_MONOMER.
- H(+) + ATP + L-serine + tRNA(Sec) <-> diphosphate(3-) + AMP + L-seryl-tRNA(Sec) in the intracellular. L-serine:tRNASec ligase (AMP-forming) (EC 6.1.1.11), encoded by MAE_13050 or MetaCyc_GHO8_1308_MONOMER.
- H(+) + diphosphate(3-) + AMP + L-valyl-tRNA(Val) <-> L-valine zwitterion + ATP + tRNA(Val) in the intracellular. L-Valine:tRNAVal ligase (AMP-forming) (EC 6.1.1.9), encoded by MAE_62520 or MetaCyc_GHO8_6304_MONOMER.
- H(+) + diphosphate(3-) + AMP + Ala-tRNA(Ala) <-> ATP + L-alanine zwitterion + tRNA(Ala) in the intracellular. L-Alanine:tRNA(Ala) ligase (AMP-forming) (EC 6.1.1.7), encoded by MAE_25600 or MetaCyc_GHO8_2576_MONOMER.
- H(+) + ATP + L-lysinium(1+) + MNXM95609 <-> diphosphate(3-) + AMP + L-lysyl-tRNA(Lys) in the intracellular. L-Lysine:tRNALys ligase (AMP-forming) (EC 6.1.1.6), encoded by MAE_26780 or MAE_28230 or MetaCyc_GHO8_2695_MONOMER or MetaCyc_GHO8_2842_MONOMER.
- H(+) + diphosphate(3-) + AMP + Leu-tRNA(Leu) <-> L-leucine zwitterion + ATP + tRNA(Leu) in the intracellular. L-Leucine:tRNA(Leu) ligase (AMP-forming) (EC 6.1.1.4), encoded by MAE_45590 or MetaCyc_GHO8_4593_MONOMER.
- H(+) + diphosphate(3-) + AMP + L-threonyl-tRNA(Thr) <-> L-threonine zwitterion + ATP + tRNA(Thr) in the intracellular. L-Threonine:tRNA(Thr) ligase (AMP-forming) (EC 6.1.1.3), encoded by MAE_31430 or MAE_31590 or MetaCyc_GHO8_3164_MONOMER or MetaCyc_GHO8_3180_MONOMER.
- H(+) + diphosphate(3-) + AMP + L-tryptophyl-tRNA(Trp) <-> ATP + tRNA(Trp) + L-tryptophan zwitterion in the intracellular. L-Tryptophan -tRNA(Trp) ligase (AMP-forming) (EC 6.1.1.2), encoded by MAE_24310 or MetaCyc_GHO8_2445_MONOMER.
- H(+) + diphosphate(3-) + AMP + L-tyrosyl-tRNA(Tyr) <-> ATP + L-tyrosine zwitterion + tRNA(Tyr) in the intracellular. L-Tyrosine:tRNA(Tyr) ligase (AMP-forming) (EC 6.1.1.1), encoded by MAE_01230 or MetaCyc_GHO8_123_MONOMER.
- H(+) + diphosphate(3-) + AMP + L-prolyl-tRNA(Pro) <-> L-proline + ATP + tRNA(Pro) in the intracellular. L-proline:tRNA(Pro) ligase (AMP-forming) (EC 6.1.1.15), encoded by MAE_44180 or MetaCyc_GHO8_4452_MONOMER.
- H(+) + ATP + tRNA(Gln) + L-glutamate <-> diphosphate(3-) + AMP + L-glutamyl-tRNA(Glu) in the intracellular. L-Glutamate:tRNA(Gln) ligase (AMP-forming) (EC 6.1.1.24), encoded by MetaCyc_GHO8_5310_MONOMER.
- H(+) + phosphate + L-selenocysteinyl-tRNA(Sec) <-> selenophosphate + L-seryl-tRNA(Sec) in the intracellular. selenophosphate:L-seryl-tRNASec selenium transferase (EC 2.9.1.1), no gene assigned.